Thiamine metabolism in Clostridium difficile (strain 630)
Subsystem of Path2Models BMID000000140656, a genome-scale metabolic model of Clostridium difficile (strain 630). It holds 14 reactions and 15 genes.
The model assigns no subsystems; reactions are grouped by the KEGG pathway of their KEGG reaction, so a group may be only a fragment of its pathway. Arrows are two-way because the pipeline did not curate directions.

reaction | equation | compartment | EC | gene rule | PMID
ATP:thiamine-diphosphate phosphotransferase | Thiamin triphosphate + ADP <-> ATP + Thiamine diphosphate | intracellular | 2.7.4.15, 2.7.6.2 | CD630_25740 | -
ATP:thiamine diphosphotransferase | H(+) + AMP + Thiamine diphosphate <-> ATP + Thiamine | intracellular | 2.7.6.2 | CD630_25740 | -
Thiamin-triphosphate phosphohydrolase | Thiamin triphosphate + H2O <-> H(+) + Thiamine diphosphate + phosphate | intracellular | 3.6.1.28 | CD630_25740 | -
ATP:thiamin-phosphate phosphotransferase | ATP + thiamine(1+) monophosphate(2-) <-> ADP + Thiamine diphosphate | intracellular | 2.7.4.16 | - | -
L-cysteine:[ThiI] sulfurtransferase | L-cysteine zwitterion + [Enzyme]-cysteine <-> L-alanine zwitterion + [Enzyme]-S-sulfanylcysteine | intracellular | 2.8.1.7 | CD630_07530 or CD630_12790 | -
R07461 | [Enzyme]-S-sulfanylcysteine + C15813 <-> C15814 | intracellular | - | CD630_07540 | -
ATP:4-methyl-5-(2-hydroxyethyl)-thiazole 2-phosphotransferase | H(+) + ADP + 4-methyl-5-(2-phosphonatooxyethyl)thiazole(2-) <-> ATP + 5-(2-hydroxyethyl)-4-methylthiazole | intracellular | 2.7.1.50 | CD630_16000 or MetaCyc_GJFE_1776_MONOMER | -
ATP:4-amino-2-methyl-5-phosphomethylpyrimidine phosphotransferase | 2-Methyl-4-amino-5-hydroxymethylpyrimidine diphosphate + ADP <-> ATP + 4-amino-2-methyl-5-phosphonatomethylpyrimidine(2-) | intracellular | 2.7.4.7 | CD630_15990 or MetaCyc_GJFE_1775_MONOMER | -
ATP:4-amino-5-hydroxymethyl-2-methylpyrimidine 5-phosphotransferase | H(+) + ADP + 4-amino-2-methyl-5-phosphonatomethylpyrimidine(2-) <-> ATP + 4-amino-5-hydroxymethyl-2-methylpyrimidine | intracellular | 2.7.1.49 | CD630_15990 or MetaCyc_GJFE_1775_MONOMER | -
R03472 | 4-amino-5-hydroxymethyl-2-methylpyrimidine <-> 5-amino-1-(5-phosphonato-D-ribosyl)imidazol-3-ium | intracellular | - | CD630_17020 | -
2-methyl-4-amino-5-hydroxymethylpyrimidine-diphosphate:4-methyl-5-(2-phosphoethyl)-thiazole 2-methyl-4-aminopyridine-5-methenyltransferase | H(+) + 2-Methyl-4-amino-5-hydroxymethylpyrimidine diphosphate + 4-methyl-5-(2-phosphonatooxyethyl)thiazole(2-) <-> diphosphate(3-) + thiamine(1+) monophosphate(2-) | intracellular | 2.5.1.3 | CD630_16010 or CD630_17060 or MetaCyc_GJFE_1777_MONOMER | -
ATP:[ThiS] adenylyltransferase | diphosphate(3-) + C15813 <-> C15810 + ATP | intracellular | 2.7.7.73 | CD630_17030 | -
1-Deoxy-D-xylulose-5-phosphate pyruvate-lyase (carboxylating) | H(+) + pyruvate + D-glyceraldehyde 3-phosphate <-> CO(2) + 1-deoxy-D-xylulose 5-phosphate(2-) | intracellular | 2.2.1.7 | CD630_12070 or MetaCyc_GJFE_1372_MONOMER | -
2-(2-carboxy-4-methylthiazol-5-yl)ethyl phosphate isomerase | 2-(2-carboxy-4-methylthiazol-5-yl)ethyl phosphate <-> (R,Z)- 2-(2-carboxy-4-methylthiazol-5(2H)-ylidene)ethyl phosphate | intracellular | 5.3.99.10 | MetaCyc_GJFE_1777_MONOMER | -